Organism: Escherichia coli (strain B / REL606)
Category: Metabolite Pathway / Metabolic
Propagated by homology from SMP0641542

Summary
Phospholipids are membrane components in E. coli. The major phospholipids of E. coli are phosphatidylethanolamine, phosphatidylglycerol, and cardiolipin. All phospholipids contain sn-glycerol-3-phosphate esterified with fatty acids at the sn-1 and sn-2 positions. The reaction starts from a glycerone phosphate (dihydroxyacetone phosphate) produced in glycolysis. The glycerone phosphate is transformed into an sn-glycerol 3-phosphate (glycerol 3 phosphate) by NADPH-driven glycerol-3-phosphate dehydrogenase. sn-Glycerol 3-phosphate is transformed to a 1-acyl-sn-glycerol 3-phosphate (lysophosphatidic acid). This can be achieved by an sn-glycerol-3-phosphate acyltransferase that interacts either with a long-chain acyl-CoA or with an acyl-[acp]. The 1-acyl-sn-glycerol 3-phosphate is transformed into a 1,2-diacyl-sn-glycerol 3-phosphate (phosphatidic acid) through a 1-acylglycerol-3-phosphate O-acyltransferase. This compound is then converted into a CPD-diacylglycerol through a CTP phosphatidate cytididyltransferase. CPD-diacylglycerol can be transformed either into an L-1-phosphatidylserine or an L-1-phosphatidylglycerol-phosphate through a phosphatidylserine synthase or a phosphatidylglycerophosphate synthase, respectively. The L-1-phosphatidylserine transforms into L-1-phosphatidylethanolamine through a phosphatidylserine decarboxylase. On the other hand, L-1-phosphatidylglycerol-phosphate gets transformed into an L-1-phosphatidyl-glycerol through a phosphatidylglycerophosphatase. These 2 products combine to produce a cardiolipin and an ethanolamine. The L-1 phosphatidyl-glycerol can also interact with cardiolipin synthase resulting in a glycerol and a cardiolipin.

Pathway: Cardiolipin Biosynthesis CL(19:0cycw8/10:0/10:0/10:0) (SMP0671437)